Organism: Mus musculus
Category: Metabolic
Propagated by homology from PW021804

## Reactions among these elements
1. Dihydroxyacetone phosphate + NADH => Glycerol 3-phosphate + NAD; enzyme: Glycerol-3-phosphate dehydrogenase [NAD(+)], cytoplasmic (Gpd1)
2. Myristoleoyl-CoA + Glycerol 3-phosphate => Coenzyme A + LysoPA(14:1(9Z)/0:0); enzyme: Glycerol-3-phosphate acyltransferase (Gpam)
3. LysoPA(14:1(9Z)/0:0) + Nervonoyl-CoA => Coenzyme A + PA(14:1(9Z)/24:1(15Z)); enzyme: 1-Acyl-sn-glycerol-3-phosphate acyltransferase (Agpat2)
4. PA(14:1(9Z)/24:1(15Z)) + Water => DG(14:1(9Z)/24:1(15Z)/0:0) + Phosphate; enzyme: Phosphatidate phosphatase (Lpin1)
5. DG(14:1(9Z)/24:1(15Z)/0:0) + Arachidonyl-CoA => TG(14:1(9Z)/24:1(15Z)/20:4(5Z,8Z,11Z,14Z)) + Coenzyme A; enzyme: Diacylglycerol O-acyltransferase

## Proteins
Glycerol-3-phosphate dehydrogenase [NAD(+)], cytoplasmic (Gpd1, P13707); Glycerol-3-phosphate dehydrogenase [NAD(+)], cytoplasmic (Gpd1, Q5DTS5); Glycerol-3-phosphate acyltransferase; 1-acyl-sn-glycerol-3-phosphate acyltransferase

## Genes in the diagram
Gpam, Agpat1, Lpin1, Dgat1

## Metabolites
Arachidonyl-CoA; Coenzyme A; DG(14:1(9Z)/24:1(15Z)/0:0); Dihydroxyacetone phosphate; Glycerol 3-phosphate; Hydrogen Ion; LysoPA(14:1(9Z)/0:0); Myristoleoyl-CoA; NAD; NADH; Nervonoyl-CoA; PA(14:1(9Z)/24:1(15Z)); Phosphate; TG(14:1(9Z)/24:1(15Z)/20:4(5Z,8Z,11Z,14Z)); Water

## Summary
A triglyceride (TG, triacylglycerol, TAG, or triacylglyceride) is an ester derived from glycerol and three fatty acids. Triglycerides are the main constituents of body fat in humans and other animals, as well as vegetable fat. They are also present in the blood to enable the bidirectional transference of adipose fat and blood glucose from the liver, and are a major component of human skin oils. (Wikipedia) De novo biosynthesis of triglycerides is also known as the phosphatidic acid pathway, and it is mainly associated with the liver and adipose tissue. All membrane-localized enzymes are coloured dark green in the image. First, dihydroxyacetone phosphate (or glycerone phosphate) from glycolysis is used by the cytosolic enzyme glycerol-3-phosphate dehydrogenase [NAD(+)] to synthesize sn-glycerol 3-phosphate. Second, the mitochondrial outer membrane enzyme glycerol-3-phosphate acyltransferase esterifies an acyl-group to the sn-1 position of sn-glycerol 3-phosphate to form 1-acyl-sn-glycerol 3-phosphate (lysophosphatidic acid or LPA). The next three steps are localized to the endoplasmic reticulum membrane. The enzyme 1-acyl-sn-glycerol-3-phosphate acyltransferase converts LPA into phosphatidic acid (1,2-diacyl-sn-glycerol 3-phosphate) by esterifying an acyl-group to the sn-2 position of the glycerol backbone. Next, magnesium-dependent phosphatidate phosphatase catalyzes the conversion of phosphatidic acid into diacylglycerol. Last, the enzyme diacylglycerol O-acyltransferase synthesizes triacylglycerol from diacylglycerol and a fatty acyl-CoA.

Pathway: De Novo Triacylglycerol Biosynthesis TG(14:1(9Z)/24:1(15Z)/20:4(5Z,8Z,11Z,14Z)) (PW136771)